Path2Models BMID000000140297: Tetracycline biosynthesis
Organism: Oligotropha carboxidovorans (strain ATCC 49405 / DSM 1227 / OM5)
1 reaction and 4 genes.
The model assigns no subsystems; reactions are grouped by the KEGG pathway of their KEGG reaction, so a group may be only a fragment of its pathway. Arrows are two-way because the pipeline did not curate directions.

reaction | equation | compartment | EC | gene rule | PMID
MNXR358_i: Acetyl-CoA:carbon-dioxide ligase (ADP-forming) | H(+) + malonyl-CoA(5-) + ADP + phosphate ⇌ acetyl-CoA(4-) + ATP + bicarbonate | intracellular | 6.4.1.2 | OCAR_4079 or OCAR_4479 or OCAR_5979 or OCAR_5980 | -